Acidaminococcus fermentans DSM 20731 (complicatedZ/CGP): Urea cycle
Organism: Acidaminococcus fermentans DSM 20731
4 reactions and 3 genes.
The model file names no subsystems; reactions are grouped by the subsystem or pathway that their identifiers have in BiGG, VMH, KEGG or MetaCyc, so a group may be only a fragment of its pathway.

reaction | equation | compartment | EC | gene rule | PMID
Arginase | L-arginine + H2O => Ornithine + Urea | cytosol | 3.5.3.1 | - | -
Ornithine Decarboxylase | H+ + Ornithine => CO2 + Putrescine | cytosol | 4.1.1.17 | g.2555.peg.217 | -
Spermidine Synthase | S-Adenosylmethioninamine + Putrescine => 5-Methylthioadenosine + H+ + Spermidine | cytosol | 2.5.1.16 | g.2555.peg.1507 or g.2555.peg.559 | -
L-Glutamate 5-Semialdehyde Dehydratase (Spontaneous) | L-Glutamate 5-semialdehyde => 1-Pyrroline-5-carboxylate + H2O + H+ | cytosol | - | - | -

Genes: g.2555.peg.217, g.2555.peg.1507, g.2555.peg.559